One subsystem of AGORA2 Cutibacterium acnes HL059PA1, a genome-scale metabolic model of Cutibacterium acnes HL059PA1, version 2.01: 473 reactions and 111 genes.

reaction | equation | compartment | EC | gene rule | PMID
Demand for ATP, Cytosolic | ATP + Water -> ADP + proton + hydrogenphosphate | cytosol | - | - | -
DNA replication | -> DNA replication | cytosol | - | (WP_002516468.1 or WP_002517034.1 or HMPREF9589_RS10795 or HMPREF9589_RS09655) and unknown gene and HMPREF9589_RS03310 and unknown genes and (WP_032500081.1 or HMPREF9589_RS05765) and unknown gene and HMPREF9589_RS06720 and HMPREF9589_RS04290 and HMPREF9589_RS0111460 and unknown genes and (HMPREF9589_RS04240 or WP_002515815.1) and HMPREF9589_RS09585 and HMPREF9589_RS06935 and (WP_002524667.1 or HMPREF9589_RS03130) and HMPREF9589_RS04295 and HMPREF9589_RS06195 and unknown genes and HMPREF9589_RS04245 and HMPREF9589_RS06180 and HMPREF9589_RS08460 | -
Protein biosynthesis | -> Protein biosynthesis | cytosol | - | HMPREF9589_RS05465 and (HMPREF9589_RS08885 or HMPREF9589_RS08585) and (HMPREF9589_RS09805 or HMPREF9589_RS08575) and HMPREF9589_RS08065 and HMPREF9589_RS09895 and HMPREF9589_RS08245 and HMPREF9589_RS06805 and HMPREF9589_RS08675 and HMPREF9589_RS07995 and HMPREF9589_RS03400 and HMPREF9589_RS0111190 and HMPREF9589_RS08135 and HMPREF9589_RS07990 and (WP_002518698.1 or HMPREF9589_RS03055) and HMPREF9589_RS10530 and HMPREF9589_RS08075 and HMPREF9589_RS05195 and HMPREF9589_RS08825 and HMPREF9589_RS08000 and HMPREF9589_RS08660 and HMPREF9589_RS09245 and HMPREF9589_RS08085 and unknown genes and HMPREF9589_RS08040 and HMPREF9589_RS07550 and HMPREF9589_RS08070 and HMPREF9589_RS07965 and HMPREF9589_RS05490 and HMPREF9589_RS10800 and HMPREF9589_RS06365 and HMPREF9589_RS0111360 and HMPREF9589_RS10790 and HMPREF9589_RS09850 and (WP_002517988.1 or HMPREF9589_RS0111340) and HMPREF9589_RS08785 and (HMPREF9589_RS08570 or HMPREF9589_RS08990) and unknown gene and HMPREF9589_RS08050 and HMPREF9589_RS06835 and HMPREF9589_RS03260 and HMPREF9589_RS06595 and HMPREF9589_RS09890 and HMPREF9589_RS06850 and HMPREF9589_RS08080 and HMPREF9589_RS09860 and HMPREF9589_RS00295 and HMPREF9589_RS08045 and HMPREF9589_RS08155 and HMPREF9589_RS08015 and HMPREF9589_RS05200 and HMPREF9589_RS07985 and HMPREF9589_RS04300 and unknown gene and HMPREF9589_RS10855 and HMPREF9589_RS08140 and HMPREF9589_RS08145 and HMPREF9589_RS09855 and HMPREF9589_RS08025 and HMPREF9589_RS08240 and HMPREF9589_RS09460 and HMPREF9589_RS10805 and (HMPREF9589_RS08130 or HMPREF9589_RS10515) and HMPREF9589_RS06600 and HMPREF9589_RS08670 and HMPREF9589_RS02510 and HMPREF9589_RS08035 and HMPREF9589_RS08005 and HMPREF9589_RS08020 and (HMPREF9589_RS07230 or HMPREF9589_RS08565) and HMPREF9589_RS08060 and HMPREF9589_RS08010 and unknown gene and HMPREF9589_RS08665 and HMPREF9589_RS09020 and HMPREF9589_RS08030 and (HMPREF9589_RS08580 or HMPREF9589_RS08055) | -
RNA transcription | -> RNA transcription | cytosol | - | HMPREF9589_RS09865 and unknown gene and HMPREF9589_RS04540 and HMPREF9589_RS08810 and unknown gene and HMPREF9589_RS09870 and HMPREF9589_RS06130 and (HMPREF9589_RS08880 or WP_002520215.1) and unknown gene and HMPREF9589_RS09115 and unknown gene and HMPREF9589_RS08150 and HMPREF9589_RS12465 | -
Boundary reactions, cytosol, leaves the system: 4-Hydroxy-benzyl alcohol; 5-deoxyribose; 5-Methylthio-D-ribose; S-Adenosyl-4-methylthio-2-oxobutanoate; Hydroquinone; Sodium; Biotin; 5-Deoxyadenosine; L-homocysteine; teichuronic acid (GlcA + GalNac, 45 repeating unit); [ThiS protein].
Boundary reactions, cytosol, both ways: 4,5-dihydroxy-2,3-pentanedione; Produced biomass; Peptidoglycan polymer (n-1 subunits); Sulfur; Thiocarboxy-[ThiS protein].
Boundary reactions, extracellular space, both ways: 1-hydroxy S-ibuprofen; 1-hydroxy S-ibuprofen-glucuronide; 1-OH-midazolam-glucuronide; 1-OH-midazolam; 2-Demethylmenaquinone 8; 2-hydroxy-atorvastatin-acid / ortho-hydroxy-atorvastatin acid; 2-hydroxy-atorvastatin-acyl-glucuronide; 2-hydroxy-atorvastatin-lactone / ortho-hydroxy-atorvastatin lactone; 2-hydroxy-atorvastatin-lactone-glucuronide; 2-hydroxy-S-ibuprofen; 2-hydroxy S-ibuprofen-glucuronide; 2-Hydroxycarbamazepine; 2-Hydroxy Carbamazepine Glucuronide; 2-Hydroxymetronidazole; 2-Hydroxymetronidazole Glucuronide; 3-hydroxy S-ibuprofen; 3-hydroxy S-ibuprofen-glucuronide; 3-methoxy-acetaminophen; 3-Hydroxycarbamazepine; 3-Hydroxy Carbamazepine Glucuronide; 3-Hydroxydesloratadine; 3-Hydroxydesloratadine Glucuronide; 3-Hydroxy N-Desethylamiodarone (3-Hydroxy_MDEA) (M8); 3-Hydroxy N-Desethylamiodarone Glucuronide (3-Hydroxy_MDEA_Glc) (M15); 3-Hydroxymorphinan; 3-Hydroxymorphinan O-Glucuronide; 4-Amino-5-hydroxymethyl-2-methylpyrimidine; 4-Dehydroxytempol; 4-Dehydroxytempol 1-O-Glucuronide; 4-OH-midazolam-glucuronide; 4-Hydroxydiclofenac; 4-Hydroxydiclofenac Glucuronide; 4-Hydroxybenzyl Ketoprofen; 4-Hydroxybenzyl Ketoprofen Glucuronide; 4-Hydroxy Levamisole (M1); 4-Hydroxy Levamisole Glucuronide; 4-Hydroxymethamphetamine; 4-Hydroxymethamphetamine Glucuronide; 4-Hydroxypropanolol; 4-Hydroxypropranolol Glucuronide; 4-Hydroxytriazolam; 4-Hydroxy Triazolam Glucuronide; 4-Hydroxyvoriconazole; 4-Hydroxyvoriconazole Glucuronide; 4-OH-midazolam; 5-Hydroxy-Sulfapyridine; 5-Hydroxy-Sulfapyridine-O-Glucuronide; 5-hydroxy-fluvastatin; 5-hydroxy-fluvastatin-glucuronide; 6-beta-OH-gliclazide; 6-beta-OH-gliclazide-glucuronide; 6-hydroxy-fluvastatin; 6-hydroxy-fluvastatin-glucuronide; 7-beta-OH-gliclazide; 7-beta-OH-gliclazide-glucuronide; 7-hydroxy-Efavirenz; 7-hydroxy-Efavirenz Glucuronide; 8,14-Dihydroxyefavirenz; 8,14-Dihydroxyefavirenz Glucuronide; 8-hydroxy-Efavirenz; 8-hydroxy-Efavirenz Glucuronide; N-Hydroxylated Phenacetin; N-Hydroxylated Phenacetin Glucuronide; R-6-Hydroxywarfarin; R-6-Hydroxywarfarin Glucuronate; R-7-Hydroxywarfarin; R-7-Hydroxy Warfarin Glucuronate; R-8-Hydroxywarfarin; R-8-Hydroxywarfarin Glucuronate; S-4-Hydroxywarfarin; S-4-Hydroxywarfarin Glucuronate; S-6-Hydroxywarfarin; S-6-Hydroxywarfarin Glucuronate; Acetate; Acetyl 4-Aminobenzoylglycine; Acetyl 4-Aminobenzoylglycine Glucuronide; N-acetyl-D-glucosamine; acetaminophen/ paracetamol; Acetaminophen Glucuronide; Acetaminophen glucuronide; (R)-Acetoin; Adenine; Adenosylcobalamin; D-alanine; L-alanine; L-alanyl-L-aspartate; L-alanyl-L-glutamine; L-alanyl-L-glutamate; L-alanylglycine; L-alanyl-L-histidine; L-alanyl-L-leucine; L-alanyl-L-threonine; Allantoin; 4-Hydroxyalprazolam; 4-Hydroxyalprazolam Glucuronide; Alpha-Hydroxyalprazolam; Alpha-Hydroxyalprazolam Glucuronide; Desmethylalfentanil (AM14); Desmethylalfentanil Glucuronide (AM14 Glucuronide); AM1c (cyclosporine); AM1c-glucuronide (cyclosporine); N-(4-Hydroxyphenyl)Propanamide (AM5); N-(4-Hydroxyphenyl)Propanamide Glucuronide (AM5 Glucuronide); Desmethylnoralfentanil (AM6); Desmethylnoralfentanil Glucuronide (AM6 Glucuronide); Amiodarone; Carboxylamiodarone (M12); Carboxylamiodarone Glucuronide (M19); Amiodarone Glucuronide (M16); 4-Aminobenzoylglycine; 4-Aminobenzoylglycine Glucuronide; Oxidation Product Of M3 M6; Amantadine M6 Glucuronide; D-Arabinose; Arbutin; L-arginine; L-asparagine; atorvastatin-acid; atorvastatin-acyl-glucuronide / G2; atorvastatin-ether-glucuronide -G1; atorvastatin-lactone; atorvastatin-lactone-ether-glucuronide / G3; (Bis-(P-Hydroxyphenyl)-Pyridyl-2-Methane; Bis-(P-Hydroxy-Phenyl)-Pyridyl-2-Methane Glucuronide; BILR 355; BILR M10; BILR M12; BILR M14; BILR M15; BILR M16; BILR M7; Bosentan; Bosentan Glucuronide; Biotin; benzoate; Benzoic Acid Glucuronide; calcium(2+); S-carboxy ibuprofen; S-carboxy ibuprofen glucuronide; Cob(I)alamin; Cob(II)alamin; Carbamazepine; Carbamazepine Glucuronide; Cadmium; CD6168; CD6168 Glucuronide; cellobiose; L-cysteinylglycine; Chloramphenicol; Chloramphenicol 3-Glucuronide.
Boundary reactions, extracellular space, both ways: Citrate; Chloride; Celecoxib; Carboxycelecoxib; Carboxycelecoxib Glucuronide; Celecoxib Glucuronide; Clopidogrel Carboxylic Acid; Clopidogrel Acyl-Beta-D-Glucuronide; Carbon dioxide; Co2+; cerivastatin-M1; cerivastatin-M23; cytosine; Cu2+; cerivastatin-M1-glucuronide; cerivastatin-M23-glucuronide; L-cysteine; Deaminated Amiodarone (M5); Deaminated Amiodarone Glucuronide (M14); Diclofenac; Diclofenac Acyl Glucuronide; Di-N-Desethylamiodarone (DDEA); Di-N-Desethylamiodarone Glucuronide Conjugate (DDEA_Glc); Desmethylastemizole; Desmethylastemozole Glucuronide; Gemcitabine; 2,2-Difluorodeoxyuridine; Digoxin; Digoxin 16-Glucuronide; Deleobuvir; Deleobuvir Glucuronide; Dimethyl sulfide; Dimethyl sulfoxide; 5-O-Desmethyl Donepezil; 6-O-Desmethyldonepezil; Donepezil Metabolite M11; Donepezil Metabolite M12; Donepezil Metabolite M13; Donepezil Metabolite M14; Donepezil Metabolite M9; Etravarine Dihydroxylated (M4, M5, M6); Etravarine Dihydroxylated Glucuronide; Dihydroxyvoriconazole; Dihydroxyvoriconazole Glucuronide; 2-deoxy-D-ribose; Dextrorphan; Dextrorphan O-Glucuronide; Efavirenz; Efavirenz Glucuronide; Eltrombopag; Eltrombopag Glucuronide (M2); Eltrombopag M3 (Glucuronide Conjugate); Eltrombopag M4 (Glucuronide Conjugate); Estradiol c; 17beta-estradiol 3-glucosiduronic acid; Estriol c; 16-Glucuronide-estriol; Estrone cytosol; estrone 3-glucosiduronic acid; Ezetimibe; Ezetimibe Glucuronide; Fe2+; Fe3+; Formate; D-Fructose; fluvastatin; fluvstatin-glucuronide; des-isopropyl-dihydro-fluvastatin-tetranor; des-isopropyl-dihydro-fluvastatin-tetranor-glucuronide; D-Galactose; galactitol; D-Glucosamine; glycolaldehyde; glucuronide-conjugate of 3-methoxy-acetaminophen; D-glucose; D-glucuronate; Galantamine; Galantamine Glucuronide; Glycine; Glycyl-L-asparagine; Glycyl-L-aspartate; glycine betaine; Glycerol; Glycerol 3-phosphate; Gly-Cys; Glycyl-L-glutamine; Glycyl-L-glutamate; Glycylleucine; Glycyl-L-methionine; Glycylphenylalanine; Glycylproline; Glycyl-L-tyrosine; Gemfibrozil; Gemfibrozil 1-O-Beta-Glucuronide; Gemfibrozil M1 (4-Ring Hydroxylated Metabolite); Gemfibrozil M2 (Benzyl Alcohol Metabolite); Gemfibrozil M3 (Benzoic Acid Metabolite); M3 Glucuronide; M2 Glucuronide; M1 Glucuronide; glucuronide-thiomethyl-acetaminophen conjugate; proton; Water; Hydrogen sulfide; Hg2+; Hesperetin; Hesperetin 3,7-Diglucuronide; Hesperetin 3-O-Glucuronide (Aglycone Of Hesperidin); Hesperetin 3-O-Sulfate; Hesperetin 3-O-Glucuronide 7-Sulfate; Hesperetin 7-O-Glucuronide (Aglycone Of Hesperidin); Hesperetin 7-O-Sulfate; Hesperetin 7-O-Glucuronide 3-Sulfate; Hypoxanthine; ibuprofen-S; ibuprofen acyl glucuronide; L-isoleucine; Indomethacin; Indomethacin Glucuronide; Indole; myo-inositol; Indinavir; Indanyl Glucuronide M1; Isosorbide 5-Mononitrate; Isosorbide 5-Mononitrate 2-Beta-D-Glucuronide; potassium; Ketoprofen (2-(3-Benzoylphenyl)Propionic Acid); Ketoprofen Glucuronide; D-lactate; L-lactate; Lactulose; L-leucine; Losartan-E3174/ losartan-M6; Losartan; Losartan-N1-glucuronide; Losartan-M4 (glucuronide derivative); Losartan-N2-glucuronide / Losartan-M7; L-lysine; Maltose; Maltohexaose; maltotriose; D-Mannose; Midazolam; Midazolam Glucuronide; Midazolam-Glucuronide; D-Methionine; L-methionine; L-methionyl-L-alanine; L-methionine-R-sulfoxide; L-Methionine Sulfoxide.
Boundary reactions, extracellular space, both ways: magnesium; Misonidazole; Misonidazole Glucuronide; Mn2+; D-Mannitol; Menaquinone 8; Morphine; Morphine 3-Glucuronide; Morphine 6-Glucuronide; Metronidazole; Metronidazole Beta-D-Glucuronide; Nitrous oxide; Sodium; Nicotinate; Nicotinamide; Ammonium; NMN; Nitric oxide; Nitrite; Nitrate; Nisoldipine (M5); Nisoldipine (M5) Glucuronide; Norverapamil; Norverapamil Glucuronide; O2; O-Desmethylepigalantamine; O-Desmethylepigalantamine Glucuronide; O-Desmethylgalantamine; O-Desmethylgalantamine Glucuronide; Etravarine Monohydroxylated (M1, M2, M3); Etravarine Monohydroxylated Glucuronide (M7); P-Hydroxyphenobarbital; Phenobarbital O-Glucuronide; Ornithine; oxalate(2-); Lead; L-phenylalanine; Protoheme; p-hydroxyphenylpropionic acid; 3-(3-Hydroxyphenyl)Propionate Glucuronide; Phenacetin Glucuronide; hydrogenphosphate; Pimelate; (R)-Pantothenate; Propionate; Diphosphate; L-proline; Probenecid; Probenecid Acyl Beta-D-Glucuronide; Prontosil; Prontosil Glucuronide; Propranolol; Propranolol Glucuronide; Paroxetine Mi; Paroxetine Mii; Paroxetine Mii Glucuronide; Paroxetine Mi Glucuronide; pitavastatin; pitavastatin-glucuronide; pravastatin; pravastatin glucuronide; Pyridoxine; R406; Lactam N-Glucuronide Of R406; R529; Glucuronide R529; Regorafenib; regorafenib-N-ß-glucuronide; Repaglinide; Repaglinide Acyl-Beta-D-Glucuronide; D-ribose; Riboflavin; SKF 104557 (N-Despropyl Ropinirole); SKF 104557 Carbamyl Glucuronide; SKF 96990; SKF 96990 Glucuronide; Hydroxy Ropinirole; SKF 89124 Glucuronide; rosuvastatin; rosuvastatin-glucuronide; Salicin; Sb-611855 (Intermediate Of M3); Sb_Y (Intermediate Of M4); D-glucitol; SCH 488128; SCH 57871; SCH 57871 Glucuronide; D-serine; L-serine; Nw 1689 (N-Dealkylated Safinamide); Nw 1689 Acyl Glucuronide; Sulfathiazole; Sulfathiazole Glucuronide; simvastatin-acyl-glucuronide; 2-Sulfamoylacetylphenol; 2-Sulfamoylacetylphenol Glucuronide; simvastatin dihydroxy acid form; SN-38; SN38 glucuronide; sulfate; Spermidine; Sulfinpyrazone; Sulfinpyrazone Glucuronide; Sulfinpyrazone Sulfone; Sulfinpyrazone Sulfone Glucuronide; Sitagliptin; Sitagliptin M3 (Ether Glucuronide Conjugate Of A Hydroxylated Derivative); Sitagliptin M4 (N-Carbomyl Glucuronide Conjugate); Succinate; Sucrose; N-(2-Methyl-3-Chlorophenyl)-Anthranilic Acid; Troglitazone; Troglitazone Glucuronide; Thiamin; thiomethyl-sulphoxide-conjugate-acetaminophen; Tolfenamic Acid; Tolfenamic Acid 1A; Tolfenamic Acid 1B; Tolfenamic Acid 1X; Tolfenamic Acid 2; Tolfenamic Acid 2A; Tolfenamic Acid 3; Tolfenamic Acid 4; N-(2-Hydroxymethyl-3-Chlorophenyl)-Anthranilic Acid; N-(2-Hydroxymethyl-3-Chloro-4-Hydroxyphenyl)-Anthranilic Acid; N-(2-Formyl-3-Chlorophenyl) Anthranilic Acid; N-(2-Methyl-3- Chloro-4-Hydroxyphenyl)-Anthranilic Acid; Tolfenamic Acid M4A; N-(2-Methyl-3-Chloro-5-Hydroxyphenyl)-Anthranilic Acid; Tolfenamic Acid M5A; Tolfenamic Acid M5B; N-(2-Carboxy-3-Chlorophenyl)-Anthranilic Acid; N-(2-Methyl-3-Chloro-4-Metoxyphenyl)-Anthranilic Acid; Telmisartan; Telmisartan Glucuronide; thiomethyl-conjugate-acetaminophen; Tolcapone; Tolcapone N-Acetyl Amino Metabolite; Tolcapone N-Acetyl Amino Glucuronide; Tolcapone Amine Derivative; Tolcapone Amine Glucuronide; Tolcapone 3-Beta-D-Glucuronide; Tempol 1-O-Glucuronide And 4-O-Glucoside; Tempol 4-O-Glucoside; Tempol 4-O-Glucuronide; Tempol Hydroxylamine; Trehalose; L-tryptophan; thiomethyl-sulphoxide-acetaminophen-glucuronide; L-tyrosine.
Boundary reactions, extracellular space, both ways: uracil; L-valine; Zinc.

Genes: WP_002516468.1, WP_002517034.1, HMPREF9589_RS10795, HMPREF9589_RS09655, HMPREF9589_RS03310, WP_032500081.1, HMPREF9589_RS05765, HMPREF9589_RS06720, HMPREF9589_RS04290, HMPREF9589_RS0111460, HMPREF9589_RS04240, WP_002515815.1, HMPREF9589_RS09585, HMPREF9589_RS06935, WP_002524667.1, HMPREF9589_RS03130, HMPREF9589_RS04295, HMPREF9589_RS06195, HMPREF9589_RS04245, HMPREF9589_RS06180, HMPREF9589_RS08460, HMPREF9589_RS05465, HMPREF9589_RS08885, HMPREF9589_RS08585, HMPREF9589_RS09805, HMPREF9589_RS08575, HMPREF9589_RS08065, HMPREF9589_RS09895, HMPREF9589_RS08245, HMPREF9589_RS06805, HMPREF9589_RS08675, HMPREF9589_RS07995, HMPREF9589_RS03400, HMPREF9589_RS0111190, HMPREF9589_RS08135, HMPREF9589_RS07990, WP_002518698.1, HMPREF9589_RS03055, HMPREF9589_RS10530, HMPREF9589_RS08075, HMPREF9589_RS05195, HMPREF9589_RS08825, HMPREF9589_RS08000, HMPREF9589_RS08660, HMPREF9589_RS09245, HMPREF9589_RS08085, HMPREF9589_RS08040, HMPREF9589_RS07550, HMPREF9589_RS08070, HMPREF9589_RS07965, HMPREF9589_RS05490, HMPREF9589_RS10800, HMPREF9589_RS06365, HMPREF9589_RS0111360, HMPREF9589_RS10790, HMPREF9589_RS09850, WP_002517988.1, HMPREF9589_RS0111340, HMPREF9589_RS08785, HMPREF9589_RS08570, HMPREF9589_RS08990, HMPREF9589_RS08050, HMPREF9589_RS06835, HMPREF9589_RS03260, HMPREF9589_RS06595, HMPREF9589_RS09890, HMPREF9589_RS06850, HMPREF9589_RS08080, HMPREF9589_RS09860, HMPREF9589_RS00295, HMPREF9589_RS08045, HMPREF9589_RS08155, HMPREF9589_RS08015, HMPREF9589_RS05200, HMPREF9589_RS07985, HMPREF9589_RS04300, HMPREF9589_RS10855, HMPREF9589_RS08140, HMPREF9589_RS08145, HMPREF9589_RS09855, HMPREF9589_RS08025, HMPREF9589_RS08240, HMPREF9589_RS09460, HMPREF9589_RS10805, HMPREF9589_RS08130, HMPREF9589_RS10515, HMPREF9589_RS06600, HMPREF9589_RS08670, HMPREF9589_RS02510, HMPREF9589_RS08035, HMPREF9589_RS08005, HMPREF9589_RS08020, HMPREF9589_RS07230, HMPREF9589_RS08565, HMPREF9589_RS08060, HMPREF9589_RS08010, HMPREF9589_RS08665, HMPREF9589_RS09020, HMPREF9589_RS08030, HMPREF9589_RS08580, HMPREF9589_RS08055, HMPREF9589_RS09865, HMPREF9589_RS04540, HMPREF9589_RS08810, HMPREF9589_RS09870, HMPREF9589_RS06130, HMPREF9589_RS08880, WP_002520215.1, HMPREF9589_RS09115, HMPREF9589_RS08150, HMPREF9589_RS12465

Subsystem: Exchange/demand reaction